beta-Alanine metabolism - Granulibacter bethesdensis CGDNIH2
KEGG pathway gbh00410
Organism: Granulibacter bethesdensis CGDNIH2 (Prokaryotes > Bacteria > Alphaproteobacteria > Granulibacter)
Derived from the reference map by orthology, which does not show that the pathway is active here.
Only part of this genome's gene assignments is listed here.
Class: Metabolism > Metabolism of other amino acids

[Reactions]
  beta-Alanine => Pantothenate. ATP + (R)-Pantoate + beta-Alanine <=> AMP + Diphosphate + Pantothenate (R02473, EC 6.3.2.1). Catalysed by pantoate--beta-alanine ligase: GbCGDNIH2_0758.
  3-Ureidopropionate <=> beta-Alanine. 3-Ureidopropionate + H2O <=> beta-Alanine + CO2 + Ammonia (R00905, EC 3.5.1.6). Catalysed by beta-ureidopropionase / N-carbamoyl-L-amino-acid hydrolase: GbCGDNIH2_0310.
